O-Antigen repeat unit biosynthesis - Edwardsiella sp. EA181011
KEGG pathway edw00542
Organism: Edwardsiella sp. EA181011 (Prokaryotes > Bacteria > Enterobacteria > Edwardsiella)
Genes are placed on KEGG's reference pathway by orthology. The organism may not use every step.
Only part of this genome's gene assignments is listed here.
Class: Metabolism > Glycan biosynthesis and metabolism

O-antigen is a repetitive glycan polymer synthesized as the most variable part in the lipopolysaccharide (LPS) biosynthesis (map00541). Structural diversity of O-antigen repeat units results from genetic diversity as summarized here for completely sequenced Escherichia coli genomes, many of which are for pathogenic strains.

## Genes
- QY76_02350: UDP-phosphate N-acetylglucosaminyl 1-phosphate transferase [K02851; EC 2.7.8.33, 2.7.8.35]
